# Metabolic pathways - Pseudomonas canadensis (part 1 of 9)
KEGG pathway pcaa01100
Organism: Pseudomonas canadensis (Prokaryotes > Bacteria > other Gammaproteobacteria > Pseudomonas)
Genes are placed on KEGG's reference pathway by orthology. The organism may not use every step.
Class: Pathway map

Fatty acid biosynthesis, elongation (module M00083, complete in this genome):
1. Acetyl-[acyl-carrier protein] + Malonyl-[acyl-carrier protein] <=> Acetoacetyl-[acp]. Acetyl-[acyl-carrier protein] + Malonyl-[acyl-carrier protein] <=> Acetoacetyl-[acp] + CO2 + Acyl-carrier protein (R04355, EC 2.3.1.179, 2.3.1.41). Catalysed by 3-oxoacyl-[acyl-carrier-protein] synthase I: V6L78_01240, fabB (V6L78_24965); 3-oxoacyl-[acyl-carrier-protein] synthase II: V6L78_01255, fabF (V6L78_10980).
2. Acetoacetyl-[acp] <=> (3R)-3-Hydroxybutanoyl-[acyl-carrier protein]. (3R)-3-Hydroxybutanoyl-[acyl-carrier protein] + NADP+ <=> Acetoacetyl-[acp] + NADPH + H+ (R04533, EC 1.1.1.100). Catalysed by 3-oxoacyl-[acyl-carrier protein] reductase: V6L78_00140, V6L78_01250, fabG (V6L78_10970), V6L78_11265, V6L78_14480, V6L78_17225, V6L78_23560, V6L78_29210, V6L78_29215.
3. (3R)-3-Hydroxybutanoyl-[acyl-carrier protein] <=> But-2-enoyl-[acyl-carrier protein]. (3R)-3-Hydroxybutanoyl-[acyl-carrier protein] <=> But-2-enoyl-[acyl-carrier protein] + H2O (R04428, EC 4.2.1.59). Catalysed by 3-hydroxyacyl-[acyl-carrier protein] dehydratase / trans-2-decenoyl-[acyl-carrier protein] isomerase: fabA (V6L78_24960); 3-hydroxyacyl-[acyl-carrier-protein] dehydratase: fabZ (V6L78_27975).
4. But-2-enoyl-[acyl-carrier protein] <=> Butyryl-[acp]. Butyryl-[acp] + NAD+ <=> But-2-enoyl-[acyl-carrier protein] + NADH + H+ (R04429, EC 1.3.1.9). Catalysed by enoyl-[acyl-carrier protein] reductase / trans-2-enoyl-CoA reductase (NAD+): fabV (V6L78_25985).
5. Butyryl-[acp] + Malonyl-[acyl-carrier protein] <=> 3-Oxohexanoyl-[acp]. Butyryl-[acp] + Malonyl-[acyl-carrier protein] <=> 3-Oxohexanoyl-[acp] + CO2 + Acyl-carrier protein (R04952, EC 2.3.1.179, 2.3.1.41). Catalysed by 3-oxoacyl-[acyl-carrier-protein] synthase I: V6L78_01240, fabB; 3-oxoacyl-[acyl-carrier-protein] synthase II: V6L78_01255, fabF.
6. 3-Oxohexanoyl-[acp] <=> (3R)-3-Hydroxyhexanoyl-[acyl-carrier protein]. (3R)-3-Hydroxyhexanoyl-[acyl-carrier protein] + NADP+ <=> 3-Oxohexanoyl-[acp] + NADPH + H+ (R04953, EC 1.1.1.100). Catalysed by 3-oxoacyl-[acyl-carrier protein] reductase: V6L78_00140, V6L78_01250, fabG, V6L78_11265, V6L78_14480, V6L78_17225, V6L78_23560, V6L78_29210, V6L78_29215.
7. (3R)-3-Hydroxyhexanoyl-[acyl-carrier protein] <=> trans-Hex-2-enoyl-[acp]. (3R)-3-Hydroxyhexanoyl-[acyl-carrier protein] <=> trans-Hex-2-enoyl-[acp] + H2O (R04954, EC 4.2.1.59). Catalysed by 3-hydroxyacyl-[acyl-carrier protein] dehydratase / trans-2-decenoyl-[acyl-carrier protein] isomerase: fabA; 3-hydroxyacyl-[acyl-carrier-protein] dehydratase: fabZ.
8. trans-Hex-2-enoyl-[acp] <=> Hexanoyl-[acp]. Hexanoyl-[acp] + NAD+ <=> trans-Hex-2-enoyl-[acp] + NADH + H+ (R04955, EC 1.3.1.9). Catalysed by enoyl-[acyl-carrier protein] reductase / trans-2-enoyl-CoA reductase (NAD+): fabV.
9. Hexanoyl-[acp] + Malonyl-[acyl-carrier protein] <=> 3-Oxooctanoyl-[acp]. Hexanoyl-[acp] + Malonyl-[acyl-carrier protein] <=> 3-Oxooctanoyl-[acp] + CO2 + Acyl-carrier protein (R04957, EC 2.3.1.179, 2.3.1.41). Catalysed by 3-oxoacyl-[acyl-carrier-protein] synthase I: V6L78_01240, fabB; 3-oxoacyl-[acyl-carrier-protein] synthase II: V6L78_01255, fabF.
10. 3-Oxooctanoyl-[acp] <=> (3R)-3-Hydroxyoctanoyl-[acyl-carrier protein]. (3R)-3-Hydroxyoctanoyl-[acyl-carrier protein] + NADP+ <=> 3-Oxooctanoyl-[acp] + NADPH + H+ (R04536, EC 1.1.1.100). Catalysed by 3-oxoacyl-[acyl-carrier protein] reductase: V6L78_00140, V6L78_01250, fabG, V6L78_11265, V6L78_14480, V6L78_17225, V6L78_23560, V6L78_29210, V6L78_29215.
11. (3R)-3-Hydroxyoctanoyl-[acyl-carrier protein] <=> trans-Oct-2-enoyl-[acp]. (3R)-3-Hydroxyoctanoyl-[acyl-carrier protein] <=> trans-Oct-2-enoyl-[acp] + H2O (R04537, EC 4.2.1.59). Catalysed by 3-hydroxyacyl-[acyl-carrier protein] dehydratase / trans-2-decenoyl-[acyl-carrier protein] isomerase: fabA; 3-hydroxyacyl-[acyl-carrier-protein] dehydratase: fabZ.
12. trans-Oct-2-enoyl-[acp] <=> Octanoyl-[acp]. Octanoyl-[acp] + NAD+ <=> trans-Oct-2-enoyl-[acp] + NADH + H+ (R04958, EC 1.3.1.9). Catalysed by enoyl-[acyl-carrier protein] reductase / trans-2-enoyl-CoA reductase (NAD+): fabV.
13. Octanoyl-[acp] + Malonyl-[acyl-carrier protein] <=> 3-Oxodecanoyl-[acp]. Octanoyl-[acp] + Malonyl-[acyl-carrier protein] <=> 3-Oxodecanoyl-[acp] + CO2 + Acyl-carrier protein (R04960, EC 2.3.1.179, 2.3.1.41). Catalysed by 3-oxoacyl-[acyl-carrier-protein] synthase I: V6L78_01240, fabB; 3-oxoacyl-[acyl-carrier-protein] synthase II: V6L78_01255, fabF.
14. 3-Oxodecanoyl-[acp] <=> (3R)-3-Hydroxydecanoyl-[acyl-carrier protein]. (3R)-3-Hydroxydecanoyl-[acyl-carrier protein] + NADP+ <=> 3-Oxodecanoyl-[acp] + NADPH (R04534, EC 1.1.1.100). Catalysed by 3-oxoacyl-[acyl-carrier protein] reductase: V6L78_00140, V6L78_01250, fabG, V6L78_11265, V6L78_14480, V6L78_17225, V6L78_23560, V6L78_29210, V6L78_29215.
15. (3R)-3-Hydroxydecanoyl-[acyl-carrier protein] <=> trans-Dec-2-enoyl-[acp]. (3R)-3-Hydroxydecanoyl-[acyl-carrier protein] <=> trans-Dec-2-enoyl-[acp] + H2O (R04535, EC 4.2.1.59). Catalysed by 3-hydroxyacyl-[acyl-carrier protein] dehydratase / trans-2-decenoyl-[acyl-carrier protein] isomerase: fabA; 3-hydroxyacyl-[acyl-carrier-protein] dehydratase: fabZ.
16. trans-Dec-2-enoyl-[acp] <=> Decanoyl-[acp]. Decanoyl-[acp] + NAD+ <=> trans-Dec-2-enoyl-[acp] + NADH + H+ (R04961, EC 1.3.1.9). Catalysed by enoyl-[acyl-carrier protein] reductase / trans-2-enoyl-CoA reductase (NAD+): fabV.
17. Decanoyl-[acp] + Malonyl-[acyl-carrier protein] <=> 3-Oxododecanoyl-[acp]. Decanoyl-[acp] + Malonyl-[acyl-carrier protein] <=> 3-Oxododecanoyl-[acp] + CO2 + Acyl-carrier protein (R04963, EC 2.3.1.179, 2.3.1.41). Catalysed by 3-oxoacyl-[acyl-carrier-protein] synthase I: V6L78_01240, fabB; 3-oxoacyl-[acyl-carrier-protein] synthase II: V6L78_01255, fabF.
18. 3-Oxododecanoyl-[acp] <=> (3R)-3-Hydroxydodecanoyl-[acyl-carrier protein]. (3R)-3-Hydroxydodecanoyl-[acyl-carrier protein] + NADP+ <=> 3-Oxododecanoyl-[acp] + NADPH + H+ (R04964, EC 1.1.1.100). Catalysed by 3-oxoacyl-[acyl-carrier protein] reductase: V6L78_00140, V6L78_01250, fabG, V6L78_11265, V6L78_14480, V6L78_17225, V6L78_23560, V6L78_29210, V6L78_29215.
19. (3R)-3-Hydroxydodecanoyl-[acyl-carrier protein] <=> trans-Dodec-2-enoyl-[acp]. (3R)-3-Hydroxydodecanoyl-[acyl-carrier protein] <=> trans-Dodec-2-enoyl-[acp] + H2O (R04965, EC 4.2.1.59). Catalysed by 3-hydroxyacyl-[acyl-carrier protein] dehydratase / trans-2-decenoyl-[acyl-carrier protein] isomerase: fabA; 3-hydroxyacyl-[acyl-carrier-protein] dehydratase: fabZ.
20. trans-Dodec-2-enoyl-[acp] <=> Dodecanoyl-[acyl-carrier protein]. Dodecanoyl-[acyl-carrier protein] + NAD+ <=> trans-Dodec-2-enoyl-[acp] + NADH + H+ (R04724, EC 1.3.1.9). Catalysed by enoyl-[acyl-carrier protein] reductase / trans-2-enoyl-CoA reductase (NAD+): fabV.
21. Dodecanoyl-[acyl-carrier protein] + Malonyl-[acyl-carrier protein] <=> 3-Oxotetradecanoyl-[acp]. Dodecanoyl-[acyl-carrier protein] + Malonyl-[acyl-carrier protein] <=> 3-Oxotetradecanoyl-[acp] + CO2 + Acyl-carrier protein (R04726, EC 2.3.1.179, 2.3.1.41). Catalysed by 3-oxoacyl-[acyl-carrier-protein] synthase I: V6L78_01240, fabB; 3-oxoacyl-[acyl-carrier-protein] synthase II: V6L78_01255, fabF.
22. 3-Oxotetradecanoyl-[acp] <=> (3R)-3-Hydroxytetradecanoyl-[acyl-carrier protein]. (3R)-3-Hydroxytetradecanoyl-[acyl-carrier protein] + NADP+ <=> 3-Oxotetradecanoyl-[acp] + NADPH + H+ (R04566, EC 1.1.1.100). Catalysed by 3-oxoacyl-[acyl-carrier protein] reductase: V6L78_00140, V6L78_01250, fabG, V6L78_11265, V6L78_14480, V6L78_17225, V6L78_23560, V6L78_29210, V6L78_29215.
23. (3R)-3-Hydroxytetradecanoyl-[acyl-carrier protein] <=> trans-Tetradec-2-enoyl-[acp]. (3R)-3-Hydroxytetradecanoyl-[acyl-carrier protein] <=> trans-Tetradec-2-enoyl-[acp] + H2O (R04568, EC 4.2.1.59). Catalysed by 3-hydroxyacyl-[acyl-carrier protein] dehydratase / trans-2-decenoyl-[acyl-carrier protein] isomerase: fabA; 3-hydroxyacyl-[acyl-carrier-protein] dehydratase: fabZ.
24. trans-Tetradec-2-enoyl-[acp] <=> Tetradecanoyl-[acp]. Tetradecanoyl-[acp] + NAD+ <=> trans-Tetradec-2-enoyl-[acp] + NADH + H+ (R04966, EC 1.3.1.9). Catalysed by enoyl-[acyl-carrier protein] reductase / trans-2-enoyl-CoA reductase (NAD+): fabV.
25. Tetradecanoyl-[acp] + Malonyl-[acyl-carrier protein] <=> 3-Oxohexadecanoyl-[acp]. Tetradecanoyl-[acp] + Malonyl-[acyl-carrier protein] <=> 3-Oxohexadecanoyl-[acp] + CO2 + Acyl-carrier protein (R04968, EC 2.3.1.179, 2.3.1.41). Catalysed by 3-oxoacyl-[acyl-carrier-protein] synthase I: V6L78_01240, fabB; 3-oxoacyl-[acyl-carrier-protein] synthase II: V6L78_01255, fabF.
26. 3-Oxohexadecanoyl-[acp] <=> (3R)-3-Hydroxypalmitoyl-[acyl-carrier protein]. (3R)-3-Hydroxypalmitoyl-[acyl-carrier protein] + NADP+ <=> 3-Oxohexadecanoyl-[acp] + NADPH + H+ (R04543, EC 1.1.1.100). Catalysed by 3-oxoacyl-[acyl-carrier protein] reductase: V6L78_00140, V6L78_01250, fabG, V6L78_11265, V6L78_14480, V6L78_17225, V6L78_23560, V6L78_29210, V6L78_29215.
27. (3R)-3-Hydroxypalmitoyl-[acyl-carrier protein] <=> trans-Hexadec-2-enoyl-[acp]. (3R)-3-Hydroxypalmitoyl-[acyl-carrier protein] <=> trans-Hexadec-2-enoyl-[acp] + H2O (R04544, EC 4.2.1.59). Catalysed by 3-hydroxyacyl-[acyl-carrier protein] dehydratase / trans-2-decenoyl-[acyl-carrier protein] isomerase: fabA; 3-hydroxyacyl-[acyl-carrier-protein] dehydratase: fabZ.
28. trans-Hexadec-2-enoyl-[acp] <=> Hexadecanoyl-[acp]. Hexadecanoyl-[acp] + NAD+ <=> trans-Hexadec-2-enoyl-[acp] + NADH + H+ (R04969, EC 1.3.1.9). Catalysed by enoyl-[acyl-carrier protein] reductase / trans-2-enoyl-CoA reductase (NAD+): fabV.

beta-Oxidation (module M00087, complete in this genome):
1. Palmitoyl-CoA <=> trans-Hexadec-2-enoyl-CoA. Palmitoyl-CoA + FAD <=> trans-Hexadec-2-enoyl-CoA + FADH2 (R01279, EC 1.3.3.6, 1.3.8.7, 1.3.8.8, 1.3.99.-). Catalysed by acyl-CoA oxidase: V6L78_05860; acyl-CoA dehydrogenase: V6L78_11625, V6L78_15300, V6L78_17485, V6L78_22985; long-chain-acyl-CoA dehydrogenase: V6L78_30370; acyl-CoA dehydrogenase: V6L78_17220, V6L78_24730.
2. trans-Hexadec-2-enoyl-CoA <=> (S)-3-Hydroxyhexadecanoyl-CoA. (S)-3-Hydroxyhexadecanoyl-CoA <=> trans-Hexadec-2-enoyl-CoA + H2O (R04738, EC 4.2.1.17). Catalysed by enoyl-CoA hydratase: V6L78_13305, V6L78_18745; 3-hydroxyacyl-CoA dehydrogenase / enoyl-CoA hydratase / 3-hydroxybutyryl-CoA epimerase: V6L78_11190; 3-hydroxyacyl-CoA dehydrogenase / enoyl-CoA hydratase / 3-hydroxybutyryl-CoA epimerase / enoyl-CoA isomerase: fadB (V6L78_26245).
3. (S)-3-Hydroxyhexadecanoyl-CoA <=> 3-Oxopalmitoyl-CoA. (S)-3-Hydroxyhexadecanoyl-CoA + NAD+ <=> 3-Oxopalmitoyl-CoA + NADH + H+ (R04737, EC 1.1.1.35). Catalysed by 3-hydroxyacyl-CoA dehydrogenase / enoyl-CoA hydratase / 3-hydroxybutyryl-CoA epimerase: V6L78_11190; 3-hydroxyacyl-CoA dehydrogenase / enoyl-CoA hydratase / 3-hydroxybutyryl-CoA epimerase / enoyl-CoA isomerase: fadB.
4. 3-Oxopalmitoyl-CoA <=> Tetradecanoyl-CoA + Acetyl-CoA. Tetradecanoyl-CoA + Acetyl-CoA <=> CoA + 3-Oxopalmitoyl-CoA (R03991, EC 2.3.1.16). Catalysed by acetyl-CoA acyltransferase: V6L78_13235, fadA (V6L78_26240).
5. Tetradecanoyl-CoA <=> trans-Tetradec-2-enoyl-CoA. Tetradecanoyl-CoA + FAD <=> trans-Tetradec-2-enoyl-CoA + FADH2 (R03990, EC 1.3.3.6, 1.3.8.7, 1.3.8.8, 1.3.99.-). Catalysed by acyl-CoA oxidase: V6L78_05860; acyl-CoA dehydrogenase: V6L78_11625, V6L78_15300, V6L78_17485, V6L78_22985; long-chain-acyl-CoA dehydrogenase: V6L78_30370; acyl-CoA dehydrogenase: V6L78_17220, V6L78_24730.
6. trans-Tetradec-2-enoyl-CoA <=> (S)-3-Hydroxytetradecanoyl-CoA. (S)-3-Hydroxytetradecanoyl-CoA <=> trans-Tetradec-2-enoyl-CoA + H2O (R04740, EC 4.2.1.17). Catalysed by enoyl-CoA hydratase: V6L78_13305, V6L78_18745; 3-hydroxyacyl-CoA dehydrogenase / enoyl-CoA hydratase / 3-hydroxybutyryl-CoA epimerase: V6L78_11190; 3-hydroxyacyl-CoA dehydrogenase / enoyl-CoA hydratase / 3-hydroxybutyryl-CoA epimerase / enoyl-CoA isomerase: fadB.
7. (S)-3-Hydroxytetradecanoyl-CoA <=> 3-Oxotetradecanoyl-CoA. (S)-3-Hydroxytetradecanoyl-CoA + NAD+ <=> 3-Oxotetradecanoyl-CoA + NADH (R04739, EC 1.1.1.35). Catalysed by 3-hydroxyacyl-CoA dehydrogenase / enoyl-CoA hydratase / 3-hydroxybutyryl-CoA epimerase: V6L78_11190; 3-hydroxyacyl-CoA dehydrogenase / enoyl-CoA hydratase / 3-hydroxybutyryl-CoA epimerase / enoyl-CoA isomerase: fadB.
8. 3-Oxotetradecanoyl-CoA <=> Lauroyl-CoA + Acetyl-CoA. Lauroyl-CoA + Acetyl-CoA <=> CoA + 3-Oxotetradecanoyl-CoA (R03858, EC 2.3.1.16). Catalysed by acetyl-CoA acyltransferase: V6L78_13235, fadA.
9. Lauroyl-CoA <=> 2-trans-Dodecenoyl-CoA. Lauroyl-CoA + FAD <=> 2-trans-Dodecenoyl-CoA + FADH2 (R03857, EC 1.3.3.6, 1.3.8.7, 1.3.8.8, 1.3.99.-). Catalysed by acyl-CoA oxidase: V6L78_05860; acyl-CoA dehydrogenase: V6L78_11625, V6L78_15300, V6L78_17485, V6L78_22985; long-chain-acyl-CoA dehydrogenase: V6L78_30370; acyl-CoA dehydrogenase: V6L78_17220, V6L78_24730.
10. 2-trans-Dodecenoyl-CoA <=> (S)-3-Hydroxydodecanoyl-CoA. (S)-3-Hydroxydodecanoyl-CoA <=> 2-trans-Dodecenoyl-CoA + H2O (R04170, EC 4.2.1.17). Catalysed by enoyl-CoA hydratase: V6L78_13305, V6L78_18745; 3-hydroxyacyl-CoA dehydrogenase / enoyl-CoA hydratase / 3-hydroxybutyryl-CoA epimerase: V6L78_11190; 3-hydroxyacyl-CoA dehydrogenase / enoyl-CoA hydratase / 3-hydroxybutyryl-CoA epimerase / enoyl-CoA isomerase: fadB.
11. (S)-3-Hydroxydodecanoyl-CoA <=> 3-Oxododecanoyl-CoA. (S)-3-Hydroxydodecanoyl-CoA + NAD+ <=> 3-Oxododecanoyl-CoA + NADH + H+ (R04741, EC 1.1.1.35). Catalysed by 3-hydroxyacyl-CoA dehydrogenase / enoyl-CoA hydratase / 3-hydroxybutyryl-CoA epimerase: V6L78_11190; 3-hydroxyacyl-CoA dehydrogenase / enoyl-CoA hydratase / 3-hydroxybutyryl-CoA epimerase / enoyl-CoA isomerase: fadB.
12. 3-Oxododecanoyl-CoA <=> Decanoyl-CoA + Acetyl-CoA. Decanoyl-CoA + Acetyl-CoA <=> CoA + 3-Oxododecanoyl-CoA (R04742, EC 2.3.1.16). Catalysed by acetyl-CoA acyltransferase: V6L78_13235, fadA.
13. Decanoyl-CoA <=> trans-Dec-2-enoyl-CoA. Decanoyl-CoA + FAD <=> trans-Dec-2-enoyl-CoA + FADH2 (R04754, EC 1.3.3.6, 1.3.8.7, 1.3.8.8, 1.3.99.-). Catalysed by acyl-CoA oxidase: V6L78_05860; acyl-CoA dehydrogenase: V6L78_11625, V6L78_15300, V6L78_17485, V6L78_22985; long-chain-acyl-CoA dehydrogenase: V6L78_30370; acyl-CoA dehydrogenase: V6L78_17220, V6L78_24730.
14. trans-Dec-2-enoyl-CoA <=> (S)-Hydroxydecanoyl-CoA. (S)-Hydroxydecanoyl-CoA <=> trans-Dec-2-enoyl-CoA + H2O (R04744, EC 4.2.1.17). Catalysed by enoyl-CoA hydratase: V6L78_13305, V6L78_18745; 3-hydroxyacyl-CoA dehydrogenase / enoyl-CoA hydratase / 3-hydroxybutyryl-CoA epimerase: V6L78_11190; 3-hydroxyacyl-CoA dehydrogenase / enoyl-CoA hydratase / 3-hydroxybutyryl-CoA epimerase / enoyl-CoA isomerase: fadB.
15. (S)-Hydroxydecanoyl-CoA <=> 3-Oxodecanoyl-CoA. Reaction R04743. No gene is listed for this step.
16. 3-Oxodecanoyl-CoA <=> Octanoyl-CoA + Acetyl-CoA. Octanoyl-CoA + Acetyl-CoA <=> CoA + 3-Oxodecanoyl-CoA (R03778, EC 2.3.1.16). Catalysed by acetyl-CoA acyltransferase: V6L78_13235, fadA.
17. Octanoyl-CoA <=> trans-Oct-2-enoyl-CoA. Octanoyl-CoA + FAD <=> trans-Oct-2-enoyl-CoA + FADH2 (R03777, EC 1.3.3.6, 1.3.8.7, 1.3.8.8, 1.3.99.-). Catalysed by acyl-CoA oxidase: V6L78_05860; acyl-CoA dehydrogenase: V6L78_11625, V6L78_15300, V6L78_17485, V6L78_22985; long-chain-acyl-CoA dehydrogenase: V6L78_30370; acyl-CoA dehydrogenase: V6L78_17220, V6L78_24730.
18. trans-Oct-2-enoyl-CoA <=> (S)-3-Hydroxyoctanoyl-CoA. (S)-3-Hydroxyoctanoyl-CoA <=> trans-Oct-2-enoyl-CoA + H2O (R04746, EC 4.2.1.17). Catalysed by enoyl-CoA hydratase: V6L78_13305, V6L78_18745; 3-hydroxyacyl-CoA dehydrogenase / enoyl-CoA hydratase / 3-hydroxybutyryl-CoA epimerase: V6L78_11190; 3-hydroxyacyl-CoA dehydrogenase / enoyl-CoA hydratase / 3-hydroxybutyryl-CoA epimerase / enoyl-CoA isomerase: fadB.
19. (S)-3-Hydroxyoctanoyl-CoA <=> 3-Oxooctanoyl-CoA. (S)-3-Hydroxyoctanoyl-CoA + NAD+ <=> 3-Oxooctanoyl-CoA + NADH + H+ (R04745, EC 1.1.1.35). Catalysed by 3-hydroxyacyl-CoA dehydrogenase / enoyl-CoA hydratase / 3-hydroxybutyryl-CoA epimerase: V6L78_11190; 3-hydroxyacyl-CoA dehydrogenase / enoyl-CoA hydratase / 3-hydroxybutyryl-CoA epimerase / enoyl-CoA isomerase: fadB.
20. 3-Oxooctanoyl-CoA <=> Hexanoyl-CoA + Acetyl-CoA. Hexanoyl-CoA + Acetyl-CoA <=> CoA + 3-Oxooctanoyl-CoA (R04747, EC 2.3.1.16). Catalysed by acetyl-CoA acyltransferase: V6L78_13235, fadA.
21. Hexanoyl-CoA <=> trans-Hex-2-enoyl-CoA. Hexanoyl-CoA + FAD <=> trans-Hex-2-enoyl-CoA + FADH2 (R04751, EC 1.3.3.6, 1.3.8.1, 1.3.8.7, 1.3.8.8, 1.3.99.-). Catalysed by acyl-CoA oxidase: V6L78_05860; butyryl-CoA dehydrogenase: V6L78_18740; acyl-CoA dehydrogenase: V6L78_11625, V6L78_15300, V6L78_17485, V6L78_22985; long-chain-acyl-CoA dehydrogenase: V6L78_30370; acyl-CoA dehydrogenase: V6L78_17220, V6L78_24730.
22. trans-Hex-2-enoyl-CoA <=> (S)-Hydroxyhexanoyl-CoA. (S)-Hydroxyhexanoyl-CoA <=> trans-Hex-2-enoyl-CoA + H2O (R04749, EC 4.2.1.17). Catalysed by enoyl-CoA hydratase: V6L78_13305, V6L78_18745; 3-hydroxyacyl-CoA dehydrogenase / enoyl-CoA hydratase / 3-hydroxybutyryl-CoA epimerase: V6L78_11190; 3-hydroxyacyl-CoA dehydrogenase / enoyl-CoA hydratase / 3-hydroxybutyryl-CoA epimerase / enoyl-CoA isomerase: fadB.
23. (S)-Hydroxyhexanoyl-CoA <=> 3-Oxohexanoyl-CoA. (S)-Hydroxyhexanoyl-CoA + NAD+ <=> 3-Oxohexanoyl-CoA + NADH + H+ (R04748, EC 1.1.1.35). Catalysed by 3-hydroxyacyl-CoA dehydrogenase / enoyl-CoA hydratase / 3-hydroxybutyryl-CoA epimerase: V6L78_11190; 3-hydroxyacyl-CoA dehydrogenase / enoyl-CoA hydratase / 3-hydroxybutyryl-CoA epimerase / enoyl-CoA isomerase: fadB.
24. 3-Oxohexanoyl-CoA <=> Butanoyl-CoA + Acetyl-CoA. Acetyl-CoA + Butanoyl-CoA <=> CoA + 3-Oxohexanoyl-CoA (R01177, EC 2.3.1.16, 2.3.1.9). Catalysed by acetyl-CoA C-acetyltransferase: V6L78_00135, V6L78_11185, V6L78_17235, V6L78_18735, V6L78_23250; acetyl-CoA acyltransferase: V6L78_13235, fadA.
25. Butanoyl-CoA <=> Crotonoyl-CoA. Butanoyl-CoA + FAD <=> FADH2 + Crotonoyl-CoA (R01175, EC 1.3.3.6, 1.3.8.1, 1.3.8.7, 1.3.99.-). Catalysed by acyl-CoA oxidase: V6L78_05860; butyryl-CoA dehydrogenase: V6L78_18740; acyl-CoA dehydrogenase: V6L78_11625, V6L78_15300, V6L78_17485, V6L78_22985; acyl-CoA dehydrogenase: V6L78_17220, V6L78_24730.
26. Crotonoyl-CoA <=> (S)-3-Hydroxybutanoyl-CoA. (S)-3-Hydroxybutanoyl-CoA <=> Crotonoyl-CoA + H2O (R03026, EC 4.2.1.17). Catalysed by enoyl-CoA hydratase: V6L78_13305, V6L78_18745; 3-hydroxyacyl-CoA dehydrogenase / enoyl-CoA hydratase / 3-hydroxybutyryl-CoA epimerase: V6L78_11190; 3-hydroxyacyl-CoA dehydrogenase / enoyl-CoA hydratase / 3-hydroxybutyryl-CoA epimerase / enoyl-CoA isomerase: fadB.
27. (S)-3-Hydroxybutanoyl-CoA <=> Acetoacetyl-CoA. (S)-3-Hydroxybutanoyl-CoA + NAD+ <=> Acetoacetyl-CoA + NADH + H+ (R01975, EC 1.1.1.35). Catalysed by 3-hydroxyacyl-CoA dehydrogenase / enoyl-CoA hydratase / 3-hydroxybutyryl-CoA epimerase: V6L78_11190; 3-hydroxyacyl-CoA dehydrogenase / enoyl-CoA hydratase / 3-hydroxybutyryl-CoA epimerase / enoyl-CoA isomerase: fadB.
28. Acetoacetyl-CoA <=> Acetyl-CoA. 2 Acetyl-CoA <=> CoA + Acetoacetyl-CoA (R00238, EC 2.3.1.16, 2.3.1.9). Catalysed by acetyl-CoA C-acetyltransferase: V6L78_00135, V6L78_11185, V6L78_17235, V6L78_18735, V6L78_23250; acetyl-CoA acyltransferase: V6L78_13235, fadA.

Citrate cycle (TCA cycle, Krebs cycle) (module M00009, complete in this genome):
1. Acetyl-CoA + Oxaloacetate <=> Citrate. Citrate + CoA <=> Acetyl-CoA + H2O + Oxaloacetate (R00351, EC 2.3.3.1, 2.3.3.5). Catalysed by citrate synthase: gltA (V6L78_25070); 2-methylcitrate synthase: prpC (V6L78_11335).
2. Citrate <=> Isocitrate. Citrate <=> cis-Aconitate + H2O (R01325, EC 4.2.1.3). Catalysed by aconitate hydratase 2 / 2-methylisocitrate dehydratase: acnB (V6L78_17425); aconitate hydratase A / 2-methylisocitrate dehydratase: acnA (V6L78_26305). Then: Isocitrate <=> cis-Aconitate + H2O (R01900, EC 4.2.1.3). Catalysed by aconitate hydratase 2 / 2-methylisocitrate dehydratase: acnB; aconitate hydratase A / 2-methylisocitrate dehydratase: acnA. Alternatively: Citrate <=> Isocitrate (R01324, EC 4.2.1.3). Catalysed by aconitate hydratase 2 / 2-methylisocitrate dehydratase: acnB; aconitate hydratase A / 2-methylisocitrate dehydratase: acnA.
3. Isocitrate <=> 2-Oxoglutarate. Isocitrate + NADP+ <=> Oxalosuccinate + NADPH + H+ (R01899, EC 1.1.1.42). Catalysed by isocitrate dehydrogenase: V6L78_15900, icd (V6L78_15905). Then: Oxalosuccinate <=> 2-Oxoglutarate + CO2 (R00268, EC 1.1.1.42). Catalysed by isocitrate dehydrogenase: V6L78_15900, icd. Alternatively: Isocitrate + NADP+ <=> 2-Oxoglutarate + CO2 + NADPH + H+ (R00267, EC 1.1.1.42). Catalysed by isocitrate dehydrogenase: V6L78_15900, icd.
4. 2-Oxoglutarate + Enzyme N6-(lipoyl)lysine => [Dihydrolipoyllysine-residue succinyltransferase] S-succinyldihydrolipoyllysine. 2-Oxoglutarate + Thiamin diphosphate <=> 3-Carboxy-1-hydroxypropyl-ThPP + CO2 (R00621, EC 1.2.4.2). Catalysed by 2-oxoglutarate dehydrogenase E1 component: V6L78_25045. Then: 3-Carboxy-1-hydroxypropyl-ThPP + Enzyme N6-(lipoyl)lysine <=> [Dihydrolipoyllysine-residue succinyltransferase] S-succinyldihydrolipoyllysine + Thiamin diphosphate (R03316, EC 1.2.4.2). Catalysed by 2-oxoglutarate dehydrogenase E1 component: V6L78_25045. Alternatively: 2-Oxoglutarate + Enzyme N6-(lipoyl)lysine <=> [Dihydrolipoyllysine-residue succinyltransferase] S-succinyldihydrolipoyllysine + CO2 (R01700, EC 1.2.4.2). Catalysed by 2-oxoglutarate dehydrogenase E1 component: V6L78_25045.
5. [Dihydrolipoyllysine-residue succinyltransferase] S-succinyldihydrolipoyllysine => Succinyl-CoA + Enzyme N6-(dihydrolipoyl)lysine. Succinyl-CoA + Enzyme N6-(dihydrolipoyl)lysine <=> CoA + [Dihydrolipoyllysine-residue succinyltransferase] S-succinyldihydrolipoyllysine (R02570, EC 2.3.1.61). Catalysed by 2-oxoglutarate dehydrogenase E2 component (dihydrolipoamide succinyltransferase): odhB (V6L78_25040).
6. Enzyme N6-(dihydrolipoyl)lysine <=> Enzyme N6-(lipoyl)lysine. Enzyme N6-(dihydrolipoyl)lysine + NAD+ <=> Enzyme N6-(lipoyl)lysine + NADH + H+ (R07618, EC 1.8.1.4). Catalysed by dihydrolipoyl dehydrogenase: lpdA (V6L78_14790), lpdA (V6L78_25035).
7. Succinyl-CoA <=> Succinate. ATP + Succinate + CoA <=> ADP + Orthophosphate + Succinyl-CoA (R00405, EC 6.2.1.5). Catalysed by succinyl-CoA synthetase alpha subunit: sucD (V6L78_25025); succinyl-CoA synthetase beta subunit: sucC (V6L78_25030). Alternatively: Succinyl-CoA + Acetate <=> Acetyl-CoA + Succinate (R10343, EC 2.8.3.18). Catalysed by succinyl-CoA:acetate CoA-transferase: V6L78_02740.
8. Succinate <=> Fumarate. Quinone + Succinate <=> Hydroquinone + Fumarate (R02164, EC 1.3.5.1). Catalysed by succinate dehydrogenase flavoprotein subunit: sdhA (V6L78_25055); succinate dehydrogenase iron-sulfur subunit: V6L78_25050; succinate dehydrogenase cytochrome b subunit: sdhC (V6L78_07865), sdhC (V6L78_25065); succinate dehydrogenase membrane anchor subunit: sdhD (V6L78_25060).
9. Fumarate <=> (S)-Malate. (S)-Malate <=> Fumarate + H2O (R01082, EC 4.2.1.2). Catalysed by fumarate hydratase, class I: V6L78_09690; fumarate hydratase, class II: V6L78_13245, V6L78_30205.
10. (S)-Malate <=> Oxaloacetate. (S)-Malate + Quinone <=> Oxaloacetate + Hydroquinone (R00361, EC 1.1.5.4). Catalysed by malate dehydrogenase (quinone): mqo (V6L78_26035), mqo (V6L78_30055).

Tetrahydrofolate biosynthesis, GTP => THF (module M00126, complete in this genome):
1. GTP <=> Formamidopyrimidine nucleoside triphosphate. GTP + H2O <=> Formamidopyrimidine nucleoside triphosphate (R00428, EC 3.5.4.16). Catalysed by GTP cyclohydrolase IA: folE (V6L78_08730), folE (V6L78_12845); GTP cyclohydrolase IB: folE2 (V6L78_03560).
2. Formamidopyrimidine nucleoside triphosphate <=> 2,5-Diaminopyrimidine nucleoside triphosphate. Formamidopyrimidine nucleoside triphosphate + H2O <=> 2,5-Diaminopyrimidine nucleoside triphosphate + Formate (R05046, EC 3.5.4.16). Catalysed by GTP cyclohydrolase IA: folE; GTP cyclohydrolase IB: folE2.
3. 2,5-Diaminopyrimidine nucleoside triphosphate <=> 2,5-Diamino-6-(5'-triphosphoryl-3',4'-trihydroxy-2'-oxopentyl)-amino-4-oxopyrimidine (R05048, EC 3.5.4.16). Catalysed by GTP cyclohydrolase IA: folE; GTP cyclohydrolase IB: folE2.
4. 2,5-Diamino-6-(5'-triphosphoryl-3',4'-trihydroxy-2'-oxopentyl)-amino-4-oxopyrimidine <=> 7,8-Dihydroneopterin 3'-triphosphate. 7,8-Dihydroneopterin 3'-triphosphate + H2O <=> 2,5-Diamino-6-(5'-triphosphoryl-3',4'-trihydroxy-2'-oxopentyl)-amino-4-oxopyrimidine (R04639, EC 3.5.4.16). Catalysed by GTP cyclohydrolase IA: folE; GTP cyclohydrolase IB: folE2.
5. 7,8-Dihydroneopterin 3'-triphosphate <=> Dihydroneopterin phosphate. Reaction R04638. No gene is listed for this step.
6. Dihydroneopterin phosphate <=> 7,8-Dihydroneopterin. Reaction R04621. No gene is listed for this step.
Alternative to steps 5-6: 7,8-Dihydroneopterin 3'-triphosphate <=> 7,8-Dihydroneopterin. 7,8-Dihydroneopterin 3'-triphosphate + 3 H2O <=> 7,8-Dihydroneopterin + 3 Orthophosphate (R04620, EC 3.1.3.1). Catalysed by alkaline phosphatase D: family.
7. 7,8-Dihydroneopterin <=> 6-(Hydroxymethyl)-7,8-dihydropterin. 7,8-Dihydroneopterin <=> Glycolaldehyde + 6-(Hydroxymethyl)-7,8-dihydropterin (R03504, EC 4.1.2.25). Catalysed by 7,8-dihydroneopterin aldolase/epimerase/oxygenase: folB (V6L78_06215).
8. 6-(Hydroxymethyl)-7,8-dihydropterin <=> 6-Hydroxymethyl-7,8-dihydropterin diphosphate. ATP + 6-(Hydroxymethyl)-7,8-dihydropterin <=> AMP + 6-Hydroxymethyl-7,8-dihydropterin diphosphate (R03503, EC 2.7.6.3). Catalysed by 2-amino-4-hydroxy-6-hydroxymethyldihydropteridine diphosphokinase: folK (V6L78_06220), folK (V6L78_08310).
9. From the product of step 7: 6-(Hydroxymethyl)-7,8-dihydropterin <=> Dihydropteroate. 6-(Hydroxymethyl)-7,8-dihydropterin + 4-Aminobenzoate <=> Dihydropteroate + H2O (R03066, EC 2.5.1.15). Catalysed by dihydropteroate synthase: folP (V6L78_08205).
10. From the product of step 8: 6-Hydroxymethyl-7,8-dihydropterin diphosphate <=> Dihydropteroate. 6-Hydroxymethyl-7,8-dihydropterin diphosphate + 4-Aminobenzoate <=> Diphosphate + Dihydropteroate (R03067, EC 2.5.1.15). Catalysed by dihydropteroate synthase: folP.
11. Dihydropteroate <=> Dihydrofolate. ATP + Dihydropteroate + L-Glutamate <=> ADP + Orthophosphate + Dihydrofolate (R02237, EC 6.3.2.12, 6.3.2.17). Catalysed by dihydrofolate synthase / folylpolyglutamate synthase: folC (V6L78_13965).
12. Dihydrofolate <=> Tetrahydrofolate. Tetrahydrofolate + NAD+ <=> Dihydrofolate + NADH + H+ (R00936, EC 1.5.1.3). Catalysed by dihydrofolate reductase: V6L78_04995; dihydromonapterin reductase / dihydrofolate reductase: folM (V6L78_08735). Alternatively: Tetrahydrofolate + NADP+ <=> Dihydrofolate + NADPH + H+ (R00939, EC 1.5.1.3). Catalysed by dihydrofolate reductase: V6L78_04995; dihydromonapterin reductase / dihydrofolate reductase: folM.

De novo purine biosynthesis, PRPP + glutamine => IMP (module M00048, complete in this genome):
1. 5-Phospho-alpha-D-ribose 1-diphosphate + L-Glutamine <=> 5-Phosphoribosylamine. 5-Phosphoribosylamine + Diphosphate + L-Glutamate <=> L-Glutamine + 5-Phospho-alpha-D-ribose 1-diphosphate + H2O (R01072, EC 2.4.2.14). Catalysed by amidophosphoribosyltransferase: purF (V6L78_13980).
2. 5-Phosphoribosylamine <=> 5'-Phosphoribosylglycinamide. ATP + 5-Phosphoribosylamine + Glycine <=> ADP + Orthophosphate + 5'-Phosphoribosylglycinamide (R04144, EC 6.3.4.13). Catalysed by phosphoribosylamine---glycine ligase: purD (V6L78_00350).
3. 5'-Phosphoribosylglycinamide <=> 5'-Phosphoribosyl-N-formylglycinamide. 10-Formyltetrahydrofolate + 5'-Phosphoribosylglycinamide <=> Tetrahydrofolate + 5'-Phosphoribosyl-N-formylglycinamide (R04325, EC 2.1.2.2). Catalysed by phosphoribosylglycinamide formyltransferase 1: purN (V6L78_12070). Alternatively: Formate + ATP + 5'-Phosphoribosylglycinamide <=> ADP + Orthophosphate + 5'-Phosphoribosyl-N-formylglycinamide (R06974, EC 6.3.1.21). Catalysed by phosphoribosylglycinamide formyltransferase 2: purT (V6L78_09355).
4. 5'-Phosphoribosyl-N-formylglycinamide <=> 2-(Formamido)-N1-(5'-phosphoribosyl)acetamidine. ATP + 5'-Phosphoribosyl-N-formylglycinamide + L-Glutamine + H2O <=> ADP + Orthophosphate + 2-(Formamido)-N1-(5'-phosphoribosyl)acetamidine + L-Glutamate (R04463, EC 6.3.5.3). Catalysed by phosphoribosylformylglycinamidine synthase: purL (V6L78_09280).
5. 2-(Formamido)-N1-(5'-phosphoribosyl)acetamidine <=> Aminoimidazole ribotide. ATP + 2-(Formamido)-N1-(5'-phosphoribosyl)acetamidine <=> ADP + Orthophosphate + Aminoimidazole ribotide (R04208, EC 6.3.3.1). Catalysed by phosphoribosylformylglycinamidine cyclo-ligase: purM (V6L78_12075).
6. Aminoimidazole ribotide <=> 5-Carboxyamino-1-(5-phospho-D-ribosyl)imidazole. ATP + Aminoimidazole ribotide + HCO3- <=> ADP + Orthophosphate + 5-Carboxyamino-1-(5-phospho-D-ribosyl)imidazole (R07404, EC 6.3.4.18). Catalysed by 5-(carboxyamino)imidazole ribonucleotide synthase: V6L78_03740.
7. 5-Carboxyamino-1-(5-phospho-D-ribosyl)imidazole <=> 1-(5-Phospho-D-ribosyl)-5-amino-4-imidazolecarboxylate (R07405, EC 5.4.99.18). Catalysed by 5-(carboxyamino)imidazole ribonucleotide mutase: purE (V6L78_03735).
8. 1-(5-Phospho-D-ribosyl)-5-amino-4-imidazolecarboxylate <=> 1-(5'-Phosphoribosyl)-5-amino-4-(N-succinocarboxamide)-imidazole. ATP + 1-(5-Phospho-D-ribosyl)-5-amino-4-imidazolecarboxylate + L-Aspartate <=> ADP + Orthophosphate + 1-(5'-Phosphoribosyl)-5-amino-4-(N-succinocarboxamide)-imidazole (R04591, EC 6.3.2.6). Catalysed by phosphoribosylaminoimidazole-succinocarboxamide synthase: purC (V6L78_27045).
9. 1-(5'-Phosphoribosyl)-5-amino-4-(N-succinocarboxamide)-imidazole <=> 1-(5'-Phosphoribosyl)-5-amino-4-imidazolecarboxamide. 1-(5'-Phosphoribosyl)-5-amino-4-(N-succinocarboxamide)-imidazole <=> Fumarate + 1-(5'-Phosphoribosyl)-5-amino-4-imidazolecarboxamide (R04559, EC 4.3.2.2). Catalysed by adenylosuccinate lyase: purB (V6L78_15880).
10. 1-(5'-Phosphoribosyl)-5-amino-4-imidazolecarboxamide <=> 1-(5'-Phosphoribosyl)-5-formamido-4-imidazolecarboxamide. 10-Formyltetrahydrofolate + 1-(5'-Phosphoribosyl)-5-amino-4-imidazolecarboxamide <=> Tetrahydrofolate + 1-(5'-Phosphoribosyl)-5-formamido-4-imidazolecarboxamide (R04560, EC 2.1.2.3). Catalysed by phosphoribosylaminoimidazolecarboxamide formyltransferase / IMP cyclohydrolase: purH (V6L78_00345).
11. 1-(5'-Phosphoribosyl)-5-formamido-4-imidazolecarboxamide <=> IMP. IMP + H2O <=> 1-(5'-Phosphoribosyl)-5-formamido-4-imidazolecarboxamide (R01127, EC 3.5.4.10). Catalysed by phosphoribosylaminoimidazolecarboxamide formyltransferase / IMP cyclohydrolase: purH.

Pentose phosphate pathway (Pentose phosphate cycle) (module M00004, complete in this genome):
1. beta-D-Glucose 6-phosphate <=> D-Glucono-1,5-lactone 6-phosphate. beta-D-Glucose 6-phosphate + NADP+ <=> D-Glucono-1,5-lactone 6-phosphate + NADPH + H+ (R02736, EC 1.1.1.363, 1.1.1.49). Catalysed by glucose-6-phosphate 1-dehydrogenase: zwf (V6L78_10235), zwf (V6L78_20995). Alternatively: beta-D-Glucose 6-phosphate + NAD+ <=> D-Glucono-1,5-lactone 6-phosphate + NADH + H+ (R10907, EC 1.1.1.363). Catalysed by glucose-6-phosphate 1-dehydrogenase: zwf.
2. D-Glucono-1,5-lactone 6-phosphate <=> 6-Phospho-D-gluconate. D-Glucono-1,5-lactone 6-phosphate + H2O <=> 6-Phospho-D-gluconate (R02035, EC 3.1.1.31). Catalysed by 6-phosphogluconolactonase: pgl (V6L78_10240); 6-phosphogluconolactonase: V6L78_17270.
3. 6-Phospho-D-gluconate <=> D-Ribulose 5-phosphate. 6-Phospho-D-gluconate + NADP+ <=> D-Ribulose 5-phosphate + CO2 + NADPH + H+ (R01528, EC 1.1.1.44). Catalysed by 6-phosphogluconate dehydrogenase: gnd (V6L78_21000). Alternatively: 6-Phospho-D-gluconate + NAD+ <=> D-Ribulose 5-phosphate + CO2 + NADH + H+ (R10221, EC 1.1.1.343). Catalysed by 6-phosphogluconate dehydrogenase: gnd.
4. D-Ribulose 5-phosphate <=> D-Xylulose 5-phosphate (R01529, EC 5.1.3.1). Catalysed by ribulose-phosphate 3-epimerase: rpe (V6L78_06335).
